One subsystem of Model Exported from COBRA Toolbox (emilpaulitz/PCM), a genome-scale metabolic model of an organism or community that the file does not name: 7 reactions and 1 gene.

reaction | equation | compartment | EC | gene rule | PMID
chorismate hydroxymutase | 2 H+, proton + Chorismate <-> Isochorismate | chloroplast | 5.4.4.2 | - | -
2-succinyl-5-enolpyruvyl-6-hydroxy-3-cyclohexene-1-carboxylate synthase | alpha-Ketoglutarate, 2-Oxoglutarate + 2 H+, proton + Isochorismate -> CO2, carbon dioxide + 2-Succinyl-5-enolpyruvyl-6-hydroxy-3-cyclohexene-1-carboxylate | chloroplast | 2.2.1.9 | - | -
2-succinyl-6-hydroxy-2,4-cyclohexadiene-1-carboxylate synthase | 2-Succinyl-5-enolpyruvyl-6-hydroxy-3-cyclohexene-1-carboxylate -> Pyruvate + H+, proton + (1R,6R)-6-Hydroxy-2-succinylcyclohexa-2,4-diene-1-carboxylate | chloroplast | 4.2.99.20 | - | -
O-succinylbenzoate:CoA ligase (AMP-forming) | Adenosine 5-triphosphate + CoA + 3 H+, proton + 2-Succinylbenzoate -> Diphosphate, Pyrophosphate + Adenosine 5-monophosphate + 2-Succinylbenzoyl-CoA | chloroplast | 6.2.1.26 | - | -
4-(2-carboxyphenyl)-4-oxobutanoyl-CoA dehydratase (cyclizing) | 2-Succinylbenzoyl-CoA -> H2O, water + 1,4-Dihydroxy-2-naphthoyl-CoA | chloroplast | 4.1.3.36 | lcl_NC_050098.1_prot_NP_001159194.1_5064 | -
1,4-dihydroxy-2-naphthoyl-CoA hydrolase | H2O, water + 1,4-Dihydroxy-2-naphthoyl-CoA <-> CoA + 4 H+, proton + 1,4-Dihydroxy-2-naphthoate | chloroplast | 3.1.2.28 | unknown gene | -
(1R,6R)-6-hydroxy-2-succinylcyclohexa-2,4-diene-1-carboxylate hydrolyase (2-succinylbenzoate-forming) | (1R,6R)-6-Hydroxy-2-succinylcyclohexa-2,4-diene-1-carboxylate -> H2O, water + 2-Succinylbenzoate | chloroplast | 4.2.1.113 | - | -

Subsystem: MetaCyc:2-carboxy-1,4-naphthoquinol biosynthesis